One subsystem of 674529.279 (emmamglass/ProbioticsAndWomensHealth), a genome-scale metabolic model of Bacteroides faecis: 13 reactions and 10 genes.
The model file names no subsystems; reactions are grouped by the subsystem or pathway that their identifiers have in BiGG, VMH, KEGG or MetaCyc, so a group may be only a fragment of its pathway.
The model names genes by KEGG entries, such as elm:ELI_2115. These are probably homologs, not this organism's own genes.

1. Pyridoxine:oxygen oxidoreductase (deaminating), EC 1.1.3.12, 1.4.3.5
   Pyridoxol + O2 => Pyridoxal + H2O2  (cytosol)
   Genes: elm:ELI_2115 or clj:CLJU_c32260 or bth:BT_1577

2. Rxnbwi-11.D, EC 2.7.1.35
   ATP + Pyridoxal <=> ADP + Pyridoxal phosphate + H+  (cytosol)
   Genes: bth:BT_4458

3. Pyridoxamine:oxygen oxidoreductase (deaminating), EC 1.4.3.5
   PM + H2O + O2 => NH3 + H2O2 + Pyridoxal  (cytosol)
   Genes: elm:ELI_2115 or clj:CLJU_c32260 or bth:BT_1577

4. O-Phospho-4-hydroxy-L-threonine:2-oxoglutarate aminotransferase, EC 2.6.1.52
   4-(Phosphonooxy)-threonine + 2-Oxoglutarate <=> 2-Oxo-3-hydroxy-4-phosphobutanoate + L-Glutamate  (cytosol)
   Genes: bth:BT_1153

5. 4-phospho-D-erythronate:NAD+ 2-oxidoreductase, EC 1.1.1.290
   4-Phosphoerythronate + NAD <=> 2-Oxo-3-hydroxy-4-phosphobutanoate + NADH + H+  (cytosol)
   Genes: bth:BT_3361

6. NAD-dependent threonine 4-phosphate dehydrogenase, EC 1.1.1.262
   NAD + 4-(Phosphonooxy)-threonine <=> 2-Amino-3-oxo-4-phosphonooxybutyrate + NADH + H+  (cytosol)
   Genes: bth:BT_4374

7. rxn05116
   H+ + 2-Amino-3-oxo-4-phosphonooxybutyrate => CO2 + 3-Amino-2-oxopropyl phosphate  (cytosol)
   Genes: bth:BT_4374

8. pyridoxine 5'-phosphate synthase, EC 2.6.99.2
   3-Amino-2-oxopropyl phosphate + 1-deoxy-D-xylulose5-phosphate => 2 H2O + Phosphate + H+ + Pyridoxine phosphate  (cytosol)
   Genes: btho:Btheta7330_00511 or tmai:FVE67_08010

9. 1.4.3.5 (Plastidal)
   Pyridoxine phosphate + O2 => Pyridoxal phosphate + H2O2  (cytosol)
   Genes: elm:ELI_2115 or clj:CLJU_c32260 or bth:BT_1577

10. 2.7.1.35 (Plastidal), EC 2.7.1.-
   ATP + Pyridoxol <=> ADP + H+ + Pyridoxine phosphate  (cytosol)
   Genes: bth:BT_4458

11. O-Phospho-4-hydroxy-L-threonine phospho-lyase (adding water), EC 4.2.3.1
   H2O + 4-(Phosphonooxy)-threonine => 4-Hydroxy-L-threonine + Phosphate  (cytosol)
   Genes: bth:BT_2401

12. 2.7.1.35 (Plastidal)
   ATP + PM <=> ADP + H+ + Pyridoxamine phosphate  (cytosol)
   Genes: bth:BT_4458

13. 1.4.3.5 (Plastidal)
   Pyridoxamine phosphate + H2O + O2 => NH3 + Pyridoxal phosphate + H2O2  (cytosol)
   Genes: elm:ELI_2115 or clj:CLJU_c32260 or bth:BT_1577

Genes: elm:ELI_2115, clj:CLJU_c32260, bth:BT_1577, btho:Btheta7330_00511, tmai:FVE67_08010, bth:BT_1153, bth:BT_4374, bth:BT_2401, bth:BT_4458, bth:BT_3361

Subsystem: Vitamin B6 metabolism